One subsystem of AGORA2 Enterococcus faecium E1623, a genome-scale metabolic model of Enterococcus faecium E1623, version 2.01: 4 reactions and 4 genes.

1. Adenine Phosphoribosyltransferase, EC 2.4.2.7, 2.4.2.8
   Adenine + 5-Phospho-alpha-D-ribose 1-diphosphate -> AMP + Diphosphate  (cytosol)
   Genes: OIO_RS12900
   Rhea 16612; KEGG R00190; MetaNetX MNXR95482

2. Guanine Phosphoribosyltransferase, EC 2.4.2.22, 2.4.2.7, 2.4.2.8
   Guanine + 5-Phospho-alpha-D-ribose 1-diphosphate -> GMP + Diphosphate  (cytosol)
   Genes: OIO_RS17520
   Rhea 25427; KEGG R01229; MetaNetX MNXR100409

3. Hypoxanthine Phosphoribosyltransferase (Hypoxanthine), EC 2.4.2.8
   Hypoxanthine + 5-Phospho-alpha-D-ribose 1-diphosphate -> IMP + Diphosphate  (cytosol)
   Genes: OIO_RS17520
   Rhea 17976; KEGG R01132; MetaNetX MNXR100752

4. uracil phosphoribosyltransferase, EC 2.4.2.9
   5-Phospho-alpha-D-ribose 1-diphosphate + uracil -> Diphosphate + UMP  (cytosol)
   Genes: (OIO_RS14825 or OIO_RS12700) and OIO_RS12700
   KEGG R00966; MetaNetX MNXR105142

Genes: OIO_RS12900, OIO_RS17520, OIO_RS14825, OIO_RS12700

Subsystem: Nucleotide salvage pathway